One subsystem of Lactobacillus salivarius strain KLA004 (Tjmoutinho/Lactobacillus), a genome-scale metabolic model of Ligilactobacillus salivarius: 3 reactions and 3 genes.
The model file names no subsystems; reactions are grouped by the subsystem or pathway that their identifiers have in BiGG, VMH, KEGG or MetaCyc, so a group may be only a fragment of its pathway.

1. glutamate racemase, EC 5.1.1.3
   L-Glutamate ⇌ D-Glutamate  (cytosol)
   Genes: 1624__SBML_DOTUSBML_DOT__peg_._26 or 1624__SBML_DOTUSBML_DOT__peg_._772

2. UDP-N-acetylmuramoyl-L-alanine:D-glutamate ligase(ADP-forming), EC 6.3.2.9
   ATP + D-Glutamate + UDP-N-acetylmuramoyl-L-alanine → ADP + Phosphate + H+ + UDP-N-acetylmuramoyl-L-alanyl-D-glutamate  (cytosol)
   Genes: 1624__SBML_DOTUSBML_DOT__peg_._1824

3. UDP-N-acetylmuramate:L-alanine ligase (ADP-forming), EC 6.3.2.8
   ATP + L-Alanine + UDP-MurNAc → ADP + Phosphate + H+ + UDP-N-acetylmuramoyl-L-alanine  (cytosol)

Subsystem: D-Glutamine and D-glutamate metabolism